8-oxo-(d)GTP detoxification I in an organism or community that the file does not name
Subsystem of ec042 (PaulineGHG/aucomana), a genome-scale metabolic model of an organism or community that the file does not name. It holds 4 reactions and 1 gene.

1. RXN-11409
   GTP + 2 hydroxyl radical => 8-oxo-GTP + H2O  (cytosol)

2. RXN-11397
   H2O + 8-oxo-GTP => H+ + 8-oxo-GMP + diphosphate  (cytosol)
   Genes: EC042_0100

3. RXN-11410
   dGTP + 2 hydroxyl radical => 8-oxo-dGTP + H2O  (cytosol)

4. 8-oxo-dGTP diphosphohydrolase (RXN-11396)
   H2O + 8-oxo-dGTP => H+ + diphosphate + 8-oxo-dGMP  (cytosol)
   Genes: EC042_0100